Pathway: Oxidative phosphorylation - Paenibacillus sp. URB8-2
KEGG pathway paub00190
Organism: Paenibacillus sp. URB8-2 (Prokaryotes > Bacteria > Bacilli > Paenibacillus)
Genes are placed on KEGG's reference pathway by orthology. The organism may not use every step.
Only part of this genome's gene assignments is listed here.
Class: Metabolism > Energy metabolism

Reactions:
  Succinate + Quinone => Fumarate + Hydroquinone. Quinone + Succinate <=> Hydroquinone + Fumarate (R02164, EC 1.3.5.1). Catalysed by succinate dehydrogenase flavoprotein subunit: sdhA (PUR_41540); succinate dehydrogenase iron-sulfur subunit: sdhB (PUR_41530); succinate dehydrogenase cytochrome b subunit: sdhC (PUR_41550).

Other genes on the map:
  cydA (PUR_50850): cytochrome bd ubiquinol oxidase subunit I [K00425; EC 7.1.1.7]
  cydB (PUR_50840): cytochrome bd ubiquinol oxidase subunit II [K00426; EC 7.1.1.7]
  PUR_29080: polyphosphate kinase [K00937; EC 2.7.4.1]
  atpB (PUR_48130): F-type H+-transporting ATPase subunit a [K02108]
  atpF (PUR_48110): F-type H+-transporting ATPase subunit b [K02109]
  PUR_48120: F-type H+-transporting ATPase subunit c [K02110]
  atpA (PUR_48090): F-type H+/Na+-transporting ATPase subunit alpha [K02111; EC 7.1.2.2, 7.2.2.1]
  atpD (PUR_48060): F-type H+/Na+-transporting ATPase subunit beta [K02112; EC 7.1.2.2, 7.2.2.1]
  atpH (PUR_48100): F-type H+-transporting ATPase subunit delta [K02113]
  atpC (PUR_48050): F-type H+-transporting ATPase subunit epsilon [K02114]
  atpG (PUR_48070): F-type H+-transporting ATPase subunit gamma [K02115]
  ctaB1 (PUR_42580): heme o synthase [K02257; EC 2.5.1.141]
  ctaA (PUR_42460): heme a synthase [K02259; EC 1.17.99.9]
  ctaD (PUR_04670): cytochrome c oxidase subunit I [K02274; EC 7.1.1.9]
  ctaC (PUR_04660): cytochrome c oxidase subunit II [K02275; EC 7.1.1.9]
  PUR_17790: cytochrome c oxidase subunit II [K02275; EC 7.1.1.9]
  ctaE (PUR_04680): cytochrome c oxidase subunit III [K02276; EC 7.1.1.9]
  PUR_04690: cytochrome c oxidase subunit IV [K02277; EC 7.1.1.9]
  qoxA (PUR_09830): cytochrome aa3-600 menaquinol oxidase subunit II [K02826; EC 7.1.1.5]
  PUR_09810: cytochrome aa3-600 menaquinol oxidase subunit III [K02828; EC 7.1.1.5]
  PUR_09800: cytochrome aa3-600 menaquinol oxidase subunit IV [K02829; EC 7.1.1.5]
  PUR_33250: quinol---cytochrome c reductase iron-sulfur subunit, bacillus type [K03886; EC 7.1.1.8]
  PUR_33240: quinol---cytochrome c reductase cytochrome b subunit, bacillus type [K03887; EC 7.1.1.8]
  PUR_33230: quinol---cytochrome c reductase cytochrome c subunit, bacillus type [K03888; EC 7.1.1.8]
  ppaX (PUR_01260): pyrophosphatase PpaX [K06019; EC 3.6.1.1]
  ppaC (PUR_10000): manganese-dependent inorganic pyrophosphatase [K15986; EC 3.6.1.1]

Modules complete in this genome:
  Cytochrome bc1 complex respiratory unit (M00151)
  Cytochrome c oxidase, prokaryotes (M00155)
  Cytochrome aa3-600 menaquinol oxidase (M00416)
  F-type ATPase, prokaryotes and chloroplasts (M00157)
